bin24.fa_assembly.RAST.mdl (vicru93/Community-scale-metabolic-modelling-in-AD): Galactose metabolism
Organism: an organism or community that the file does not name
5 reactions and 6 genes.
The model file names no subsystems; reactions are grouped by the subsystem or pathway that their identifiers have in BiGG, VMH, KEGG or MetaCyc, so a group may be only a fragment of its pathway.

1. UTP:D-Tagatose 6-phosphate 1-phosphotransferase, EC 2.7.1.11
   UTP + D-Tagatose 6-phosphate → UDP + H+ + D-Tagatose 1,6-biphosphate  (cytosol)
   Genes: bin24.fa_assembly.RAST.CDS.91 and bin24.fa_assembly.RAST.CDS.91_mRNA

2. ATP:D-tagatose-6-phosphate 1-phosphotransferase, EC 2.7.1.11, 2.7.1.56, 2.7.1.144
   ATP + D-Tagatose 6-phosphate ⇌ ADP + H+ + D-Tagatose 1,6-biphosphate  (cytosol)
   Genes: bin24.fa_assembly.RAST.CDS.91 and bin24.fa_assembly.RAST.CDS.91_mRNA

3. ITP:D-Tagatose 6-phosphate 1-phosphotransferase, EC 2.7.1.11
   ITP + D-Tagatose 6-phosphate ⇌ H+ + IDP + D-Tagatose 1,6-biphosphate  (cytosol)
   Genes: bin24.fa_assembly.RAST.CDS.91 and bin24.fa_assembly.RAST.CDS.91_mRNA

4. CTP:D-Tagatose 6-phosphate 1-phosphotransferase, EC 2.7.1.11
   CTP + D-Tagatose 6-phosphate → H+ + CDP + D-Tagatose 1,6-biphosphate  (cytosol)
   Genes: bin24.fa_assembly.RAST.CDS.91 and bin24.fa_assembly.RAST.CDS.91_mRNA

5. D-galactose 1-epimerase
   Galactose ⇌ alpha-D-Galactose  (cytosol)
   Genes: bin24.fa_assembly.RAST.CDS.1083_mRNA and bin24.fa_assembly.RAST.CDS.1083 and bin24.fa_assembly.RAST.CDS.712 and bin24.fa_assembly.RAST.CDS.712_mRNA